Pathway: Nucleotide metabolism - Brucella abortus S19
KEGG pathway bmc01232
Organism: Brucella abortus S19 (Prokaryotes > Bacteria > Alphaproteobacteria > Brucella)
Genes are placed on KEGG's reference pathway by orthology. The organism may not use every step.
Class: Pathway map

## Deoxyribonucleotide biosynthesis, ADP/GDP/CDP/UDP => dATP/dGTP/dCTP/dUTP (module M00053, complete in this genome)
Step 1: ADP => dADP. dADP + Thioredoxin disulfide + H2O <=> Thioredoxin + ADP (R02017, EC 1.17.4.1). Catalysed by ribonucleoside-diphosphate reductase alpha chain: BAbS19_I09860, BAbS19_II08180; ribonucleoside-diphosphate reductase beta chain: BAbS19_II08170.
Step 2: dADP <=> dATP. ATP + dADP <=> ADP + dATP (R01137, EC 2.7.4.6). Catalysed by nucleoside-diphosphate kinase: BAbS19_I06680.
Step 3: New starting compound: GDP => dGDP. dGDP + Thioredoxin disulfide + H2O <=> GDP + Thioredoxin (R02019, EC 1.17.4.1). Catalysed by ribonucleoside-diphosphate reductase alpha chain: BAbS19_I09860, BAbS19_II08180; ribonucleoside-diphosphate reductase beta chain: BAbS19_II08170.
Step 4: dGDP <=> dGTP. ATP + dGDP <=> ADP + dGTP (R01857, EC 2.7.4.6). Catalysed by nucleoside-diphosphate kinase: BAbS19_I06680.
Step 5: New starting compound: CDP => dCDP. dCDP + Thioredoxin disulfide + H2O <=> Thioredoxin + CDP (R02024, EC 1.17.4.1). Catalysed by ribonucleoside-diphosphate reductase alpha chain: BAbS19_I09860, BAbS19_II08180; ribonucleoside-diphosphate reductase beta chain: BAbS19_II08170.
Step 6: dCDP <=> dCTP. ATP + dCDP <=> ADP + dCTP (R02326, EC 2.7.4.6). Catalysed by nucleoside-diphosphate kinase: BAbS19_I06680.
Step 7: New starting compound: UDP <=> dUDP. dUDP + Thioredoxin disulfide + H2O <=> Thioredoxin + UDP (R02018, EC 1.17.4.1). Catalysed by ribonucleoside-diphosphate reductase alpha chain: BAbS19_I09860, BAbS19_II08180; ribonucleoside-diphosphate reductase beta chain: BAbS19_II08170.
Step 8: dUDP <=> dUTP. ATP + dUDP <=> ADP + dUTP (R02331, EC 2.7.4.6). Catalysed by nucleoside-diphosphate kinase: BAbS19_I06680.

## Pyrimidine deoxyribonucleotide biosynthesis, UDP => dTTP (module M00938, complete in this genome)
Step 1: UDP <=> dUDP. Reaction R02018 (BAbS19_I09860, BAbS19_II08180, BAbS19_II08170), as in step 7 of module M00053.
Step 2: dUDP <=> dUTP. Reaction R02331 (BAbS19_I06680), as in step 8 of module M00053.
Step 3: dUTP => dUMP. dUTP + H2O <=> dUMP + Diphosphate (R02100, EC 3.6.1.23). Catalysed by dUTP diphosphatase: BAbS19_I15780.
Step 4: dUMP => dTMP. dUMP + 5,10-Methylenetetrahydrofolate <=> Dihydrofolate + dTMP (R02101, EC 2.1.1.45). Catalysed by thymidylate synthase: BAbS19_I13250.
Step 5: dTMP => dTDP. ATP + dTMP <=> ADP + dTDP (R02094, EC 2.7.4.9). Catalysed by dTMP kinase: BAbS19_I09380.
Step 6: dTDP <=> dTTP. ATP + dTDP <=> ADP + dTTP (R02093, EC 2.7.4.6). Catalysed by nucleoside-diphosphate kinase: BAbS19_I06680.

## Guanine ribonucleotide biosynthesis, IMP => GDP,GTP (module M00050, complete in this genome)
Step 1: IMP => Xanthosine 5'-phosphate. IMP + NAD+ + H2O <=> Xanthosine 5'-phosphate + NADH + H+ (R01130, EC 1.1.1.205). Catalysed by IMP dehydrogenase: BAbS19_II07880.
Step 2: Xanthosine 5'-phosphate => GMP. ATP + Xanthosine 5'-phosphate + Ammonia <=> AMP + Diphosphate + GMP (R01230, EC 6.3.5.2). Catalysed by GMP synthase (glutamine-hydrolysing): BAbS19_II07790. Alternatively: ATP + Xanthosine 5'-phosphate + L-Glutamine + H2O <=> AMP + Diphosphate + GMP + L-Glutamate (R01231, EC 6.3.5.2). Catalysed by GMP synthase (glutamine-hydrolysing): BAbS19_II07790.
Step 3: GMP <=> GDP. ATP + GMP <=> ADP + GDP (R00332, EC 2.7.4.8). Catalysed by guanylate kinase: BAbS19_I04520.
Step 4: GDP <=> GTP. ATP + GDP <=> ADP + GTP (R00330, EC 2.7.4.6). Catalysed by nucleoside-diphosphate kinase: BAbS19_I06680.

## Pyrimidine ribonucleotide biosynthesis, UMP => UDP/UTP,CDP/CTP (module M00052, complete in this genome)
Step 1: UMP <=> UDP. ATP + UMP <=> ADP + UDP (R00158, EC 2.7.4.22). Catalysed by uridylate kinase: BAbS19_I10990.
Step 2: UDP <=> UTP. ATP + UDP <=> ADP + UTP (R00156, EC 2.7.4.6). Catalysed by nucleoside-diphosphate kinase: BAbS19_I06680.
Step 3: UTP => CTP. ATP + UTP + Ammonia <=> ADP + Orthophosphate + CTP (R00571, EC 6.3.4.2). Catalysed by CTP synthase: BAbS19_I10750. Alternatively: ATP + UTP + L-Glutamine + H2O <=> ADP + Orthophosphate + CTP + L-Glutamate (R00573, EC 6.3.4.2). Catalysed by CTP synthase: BAbS19_I10750.
Step 4: CTP <=> CDP. ATP + CDP <=> ADP + CTP (R00570, EC 2.7.4.6). Catalysed by nucleoside-diphosphate kinase: BAbS19_I06680.

## Adenine ribonucleotide degradation, AMP => Urate (module M00958, complete in this genome)
Step 1: AMP => IMP. Reaction R00181. No gene is listed for this step.
Step 2: IMP => Inosine. IMP + H2O <=> Inosine + Orthophosphate (R01126, EC 3.1.3.5). Catalysed by 5'/3'-nucleotidase: BAbS19_I08450.
Step 3: From the substrate of step 1: AMP => Adenosine. AMP + H2O <=> Adenosine + Orthophosphate (R00183, EC 3.1.3.5). Catalysed by 5'/3'-nucleotidase: BAbS19_I08450.
Step 4: Adenosine => Inosine. Adenosine + H2O <=> Inosine + Ammonia (R01560, EC 3.5.4.4). Catalysed by purine-nucleoside/S-methyl-5'-thioadenosine phosphorylase / adenosine deaminase: BAbS19_I14450.
Step 5: Inosine <=> Hypoxanthine. Inosine + Orthophosphate <=> Hypoxanthine + alpha-D-Ribose 1-phosphate (R01863, EC 2.4.2.1). Catalysed by purine-nucleoside/S-methyl-5'-thioadenosine phosphorylase / adenosine deaminase: BAbS19_I14450.
Step 6: Hypoxanthine => Xanthine. Hypoxanthine + NAD+ + H2O <=> Xanthine + NADH + H+ (R01768, EC 1.17.1.4). Catalysed by xanthine dehydrogenase small subunit: BAbS19_I03480; xanthine dehydrogenase large subunit: BAbS19_I03490.
Step 7: Xanthine => Urate. Xanthine + NAD+ + H2O <=> Urate + NADH + H+ (R02103, EC 1.17.1.4). Catalysed by xanthine dehydrogenase small subunit: BAbS19_I03480; xanthine dehydrogenase large subunit: BAbS19_I03490.

## Adenine ribonucleotide biosynthesis, IMP => ADP,ATP (module M00049, complete in this genome)
Step 1: IMP => N6-(1,2-Dicarboxyethyl)-AMP. GTP + IMP + L-Aspartate <=> GDP + Orthophosphate + N6-(1,2-Dicarboxyethyl)-AMP (R01135, EC 6.3.4.4). Catalysed by adenylosuccinate synthase: BAbS19_I15860.
Step 2: N6-(1,2-Dicarboxyethyl)-AMP => AMP. N6-(1,2-Dicarboxyethyl)-AMP <=> Fumarate + AMP (R01083, EC 4.3.2.2). Catalysed by adenylosuccinate lyase: BAbS19_I08090.
Step 3: AMP <=> ADP. ATP + AMP <=> 2 ADP (R00127, EC 2.7.4.3). Catalysed by adenylate kinase: BAbS19_I06960, BAbS19_I11500.
Step 4: ADP <=> ATP. ATP + NDP <=> ADP + Nucleoside triphosphate (R00331, EC 2.7.4.6). Catalysed by nucleoside-diphosphate kinase: BAbS19_I06680.

## Guanine ribonucleotide degradation, GMP => Urate (module M00959, complete in this genome)
Step 1: GMP => Guanosine. GMP + H2O <=> Guanosine + Orthophosphate (R01227, EC 3.1.3.5). Catalysed by 5'/3'-nucleotidase: BAbS19_I08450.
Step 2: Guanosine <=> Guanine. Guanosine + Orthophosphate <=> Guanine + alpha-D-Ribose 1-phosphate (R02147, EC 2.4.2.1). Catalysed by purine-nucleoside/S-methyl-5'-thioadenosine phosphorylase / adenosine deaminase: BAbS19_I14450.
Step 3: Guanine => Xanthine. Guanine + H2O <=> Xanthine + Ammonia (R01676, EC 3.5.4.3). Catalysed by guanine deaminase: BAbS19_I03540.
Step 4: Xanthine => Urate. Reaction R02103 (BAbS19_I03480, BAbS19_I03490), as in step 7 of module M00958.

## Further reactions
AMP => Adenine. AMP + H2O <=> Adenine + D-Ribose 5-phosphate (R00182, EC 3.2.2.4). Catalysed by AMP nucleosidase: BAbS19_I06070.
Adenine <=> AMP. AMP + Diphosphate <=> Adenine + 5-Phospho-alpha-D-ribose 1-diphosphate (R00190, EC 2.4.2.7). Catalysed by adenine phosphoribosyltransferase: BAbS19_I14550.
Adenine => Hypoxanthine. Adenine + H2O <=> Hypoxanthine + Ammonia (R01244, EC 3.5.4.2). Catalysed by adenine deaminase: BAbS19_II05500.
Hypoxanthine => IMP. IMP + Diphosphate <=> Hypoxanthine + 5-Phospho-alpha-D-ribose 1-diphosphate (R01132, EC 2.4.2.8). Catalysed by hypoxanthine phosphoribosyltransferase: BAbS19_I18640.
dGTP => Deoxyguanosine. dGTP + H2O <=> Deoxyguanosine + Triphosphate (R01856, EC 3.1.5.1). Catalysed by dGTPase: BAbS19_I08350.
dGMP => Deoxyguanosine. dGMP + H2O <=> Deoxyguanosine + Orthophosphate (R01968, EC 3.1.3.5, 3.1.3.89). Catalysed by 5'/3'-nucleotidase: BAbS19_I08450; 5'-nucleotidase: BAbS19_I06420.
Guanine => GMP. GMP + Diphosphate <=> Guanine + 5-Phospho-alpha-D-ribose 1-diphosphate (R01229, EC 2.4.2.22, 2.4.2.8). Catalysed by hypoxanthine phosphoribosyltransferase: BAbS19_I18640; xanthine phosphoribosyltransferase: BAbS19_I09880.
dGMP <=> dGDP. ATP + dGMP <=> ADP + dGDP (R02090, EC 2.7.4.8). Catalysed by guanylate kinase: BAbS19_I04520.
Uracil => UMP. UMP + Diphosphate <=> Uracil + 5-Phospho-alpha-D-ribose 1-diphosphate (R00966, EC 2.4.2.9). Catalysed by uracil phosphoribosyltransferase: BAbS19_II09550.
UMP => Uridine. UMP + H2O <=> Uridine + Orthophosphate (R00963, EC 3.1.3.5). Catalysed by 5'/3'-nucleotidase: BAbS19_I08450.
CMP => Cytidine. CMP + H2O <=> Cytidine + Orthophosphate (R00511, EC 3.1.3.5). Catalysed by 5'/3'-nucleotidase: BAbS19_I08450.
CMP <=> CDP. ATP + CMP <=> ADP + CDP (R00512, EC 2.7.4.25). Catalysed by CMP/dCMP kinase: BAbS19_I00230.
dUMP => dUDP. ATP + dUMP <=> ADP + dUDP (R02098, EC 2.7.4.9). Catalysed by dTMP kinase: BAbS19_I09380.
dUMP => Deoxyuridine. dUMP + H2O <=> Deoxyuridine + Orthophosphate (R02102, EC 3.1.3.5, 3.1.3.89). Catalysed by 5'/3'-nucleotidase: BAbS19_I08450; 5'-nucleotidase: BAbS19_I06420.
dCMP => Deoxycytidine. dCMP + H2O <=> Deoxycytidine + Orthophosphate (R01664, EC 3.1.3.5, 3.1.3.89). Catalysed by 5'/3'-nucleotidase: BAbS19_I08450; 5'-nucleotidase: BAbS19_I06420.
dCMP <=> dCDP. ATP + dCMP <=> ADP + dCDP (R01665, EC 2.7.4.25). Catalysed by CMP/dCMP kinase: BAbS19_I00230.
dCTP => dUTP. dCTP + H2O <=> dUTP + Ammonia (R02325, EC 3.5.4.13). Catalysed by dCTP deaminase: BAbS19_I03060.
dTMP => Thymidine. dTMP + H2O <=> Thymidine + Orthophosphate (R01569, EC 3.1.3.5, 3.1.3.89). Catalysed by 5'/3'-nucleotidase: BAbS19_I08450; 5'-nucleotidase: BAbS19_I06420.
dTTP => dTMP. dTTP + H2O <=> dTMP + Diphosphate (R11323, EC 3.6.1.9, 3.6.1.-). Catalysed by nucleoside triphosphate diphosphatase: BAbS19_I10100; nucleoside triphosphate pyrophosphatase: BAbS19_I02560, BAbS19_I19370.
Adenosine <=> Adenine. Adenosine + Orthophosphate <=> Adenine + alpha-D-Ribose 1-phosphate (R01561, EC 2.4.2.1). Catalysed by purine-nucleoside/S-methyl-5'-thioadenosine phosphorylase / adenosine deaminase: BAbS19_I14450.
Xanthine => Xanthosine 5'-phosphate. Xanthosine 5'-phosphate + Diphosphate <=> Xanthine + 5-Phospho-alpha-D-ribose 1-diphosphate (R02142, EC 2.4.2.22, 2.4.2.8). Catalysed by hypoxanthine phosphoribosyltransferase: BAbS19_I18640; xanthine phosphoribosyltransferase: BAbS19_I09880.
Xanthosine 5'-phosphate => Xanthosine. Xanthosine 5'-phosphate + H2O <=> Xanthosine + Orthophosphate (R02719, EC 3.1.3.5). Catalysed by 5'/3'-nucleotidase: BAbS19_I08450.
ATP => AMP. ATP + H2O <=> AMP + Diphosphate (R00087, EC 3.6.1.9). Catalysed by nucleoside triphosphate diphosphatase: BAbS19_I10100.
GTP => GMP. GTP + H2O <=> GMP + Diphosphate (R00426, EC 3.6.1.9). Catalysed by nucleoside triphosphate diphosphatase: BAbS19_I10100.
UTP => UMP. UTP + H2O <=> UMP + Diphosphate (R00662, EC 3.6.1.9, 3.6.1.-). Catalysed by nucleoside triphosphate diphosphatase: BAbS19_I10100; nucleoside triphosphate pyrophosphatase: BAbS19_I02560, BAbS19_I19370.
CTP => CMP. CTP + H2O <=> CMP + Diphosphate (R00515, EC 3.6.1.9, 3.6.1.-). Catalysed by nucleoside triphosphate diphosphatase: BAbS19_I10100; nucleoside triphosphate pyrophosphatase: BAbS19_I02560, BAbS19_I19370.
XTP => Xanthosine 5'-phosphate. XTP + H2O <=> Xanthosine 5'-phosphate + Diphosphate (R02720, EC 3.6.1.66). Catalysed by XTP/dITP diphosphohydrolase: BAbS19_I01660.
dIDP <=> dITP. ATP + dIDP <=> ADP + dITP (R03530, EC 2.7.4.6). Catalysed by nucleoside-diphosphate kinase: BAbS19_I06680.
dITP => 2'-Deoxyinosine 5'-phosphate. dITP + H2O <=> 2'-Deoxyinosine 5'-phosphate + Diphosphate (R03531, EC 3.6.1.66). Catalysed by XTP/dITP diphosphohydrolase: BAbS19_I01660.
2'-Deoxyinosine 5'-phosphate => Deoxyinosine. 2'-Deoxyinosine 5'-phosphate + H2O <=> Deoxyinosine + Orthophosphate (R12958, EC 3.1.3.5, 3.1.3.89). Catalysed by 5'/3'-nucleotidase: BAbS19_I08450; 5'-nucleotidase: BAbS19_I06420.
IDP <=> ITP. ATP + IDP <=> ADP + ITP (R00722, EC 2.7.4.6). Catalysed by nucleoside-diphosphate kinase: BAbS19_I06680.
dAMP <=> dADP. ATP + dAMP <=> ADP + dADP (R01547, EC 2.7.4.3). Catalysed by adenylate kinase: BAbS19_I06960, BAbS19_I11500.
dAMP => Deoxyadenosine. dAMP + H2O <=> Deoxyadenosine + Orthophosphate (R02088, EC 3.1.3.5, 3.1.3.89). Catalysed by 5'/3'-nucleotidase: BAbS19_I08450; 5'-nucleotidase: BAbS19_I06420.

## Modules complete in this genome
Adenine ribonucleotide biosynthesis, IMP => ADP,ATP (M00049)
Guanine ribonucleotide biosynthesis, IMP => GDP,GTP (M00050)
Pyrimidine ribonucleotide biosynthesis, UMP => UDP/UTP,CDP/CTP (M00052)
Deoxyribonucleotide biosynthesis, ADP/GDP/CDP/UDP => dATP/dGTP/dCTP/dUTP (M00053)
Pyrimidine deoxyribonucleotide biosynthesis, UDP => dTTP (M00938)
Guanine ribonucleotide degradation, GMP => Urate (M00959)
Adenine ribonucleotide degradation, AMP => Urate (M00958)
